A KEGG organism pathway
Organism: Fimbriimonas ginsengisoli (Prokaryotes > Bacteria > Armatimonadota > Fimbriimonas)
Genes are placed on KEGG's reference pathway by orthology. The organism may not use every step.

## Reaction sequence 1
1. Pyruvate => (S)-2-Acetolactate. (S)-2-Acetolactate + CO2 <=> 2 Pyruvate (R00226, EC 2.2.1.6). Catalysed by acetolactate synthase I/II/III large subunit: OP10G_0209; acetolactate synthase I/III small subunit: OP10G_0211.
2. (S)-2-Acetolactate <=> 3-Hydroxy-3-methyl-2-oxobutanoic acid (R05071, EC 1.1.1.86). Catalysed by ketol-acid reductoisomerase: OP10G_0213.
3. 3-Hydroxy-3-methyl-2-oxobutanoic acid => (R)-2,3-Dihydroxy-3-methylbutanoate. (R)-2,3-Dihydroxy-3-methylbutanoate + NADP+ <=> 3-Hydroxy-3-methyl-2-oxobutanoic acid + NADPH + H+ (R04440, EC 1.1.1.86). Catalysed by ketol-acid reductoisomerase: OP10G_0213.
  Alternative to steps 2-3: (S)-2-Acetolactate => (R)-2,3-Dihydroxy-3-methylbutanoate. (R)-2,3-Dihydroxy-3-methylbutanoate + NADP+ <=> (S)-2-Acetolactate + NADPH + H+ (R04439, EC 1.1.1.86). Catalysed by ketol-acid reductoisomerase: OP10G_0213.
4. (R)-2,3-Dihydroxy-3-methylbutanoate => 3-Methyl-2-oxobutanoic acid. (R)-2,3-Dihydroxy-3-methylbutanoate <=> 3-Methyl-2-oxobutanoic acid + H2O (R04441, EC 4.2.1.9). Catalysed by dihydroxy-acid dehydratase: OP10G_0218.
5. 3-Methyl-2-oxobutanoic acid <=> L-Valine. L-Valine + 2-Oxoglutarate <=> 3-Methyl-2-oxobutanoic acid + L-Glutamate (R01214, EC 2.6.1.42). Catalysed by branched-chain amino acid aminotransferase: OP10G_4677.
6. New starting compound: 2-Oxobutanoate => (S)-2-Aceto-2-hydroxybutanoate. Pyruvate + 2-Oxobutanoate <=> (S)-2-Aceto-2-hydroxybutanoate + CO2 (R08648, EC 2.2.1.6). Catalysed by acetolactate synthase I/II/III large subunit: OP10G_0209; acetolactate synthase I/III small subunit: OP10G_0211.
7. (S)-2-Aceto-2-hydroxybutanoate <=> (R)-3-Hydroxy-3-methyl-2-oxopentanoate (R05069, EC 1.1.1.86). Catalysed by ketol-acid reductoisomerase: OP10G_0213.
8. (R)-3-Hydroxy-3-methyl-2-oxopentanoate => (R)-2,3-Dihydroxy-3-methylpentanoate. (R)-2,3-Dihydroxy-3-methylpentanoate + NADP+ <=> (R)-3-Hydroxy-3-methyl-2-oxopentanoate + NADPH + H+ (R05068, EC 1.1.1.86). Catalysed by ketol-acid reductoisomerase: OP10G_0213.
9. (R)-2,3-Dihydroxy-3-methylpentanoate => (S)-3-Methyl-2-oxopentanoic acid. (R)-2,3-Dihydroxy-3-methylpentanoate <=> (S)-3-Methyl-2-oxopentanoic acid + H2O (R05070, EC 4.2.1.9). Catalysed by dihydroxy-acid dehydratase: OP10G_0218.
10. (S)-3-Methyl-2-oxopentanoic acid <=> L-Isoleucine. L-Isoleucine + 2-Oxoglutarate <=> (S)-3-Methyl-2-oxopentanoic acid + L-Glutamate (R02199, EC 2.6.1.42). Catalysed by branched-chain amino acid aminotransferase: OP10G_4677.

## Reaction sequence 2 (genes listed for only part of it)
1. Oxaloacetate + Acetyl-CoA => Citrate. Reaction R00351. No gene is listed for this step.
2. Citrate => Isocitrate. Citrate <=> cis-Aconitate + H2O (R01325, EC 4.2.1.3). Catalysed by aconitate hydratase: OP10G_1561. Then: Isocitrate <=> cis-Aconitate + H2O (R01900, EC 4.2.1.3). Catalysed by aconitate hydratase: OP10G_1561. Alternatively: Citrate <=> Isocitrate (R01324, EC 4.2.1.3). Catalysed by aconitate hydratase: OP10G_1561.
3. Isocitrate => 2-Oxoglutarate. Isocitrate + NADP+ <=> Oxalosuccinate + NADPH + H+ (R01899, EC 1.1.1.42). Catalysed by isocitrate dehydrogenase: OP10G_0276. Then: Oxalosuccinate <=> 2-Oxoglutarate + CO2 (R00268, EC 1.1.1.42). Catalysed by isocitrate dehydrogenase: OP10G_0276. Alternatively: Isocitrate + NADP+ <=> 2-Oxoglutarate + CO2 + NADPH + H+ (R00267, EC 1.1.1.42). Catalysed by isocitrate dehydrogenase: OP10G_0276. Alternatively: Isocitrate + NAD+ <=> 2-Oxoglutarate + CO2 + NADH + H+ (R00709, EC 1.1.1.41). Catalysed by isocitrate dehydrogenase (NAD+): OP10G_3384.

## Reaction sequence 3
1. L-Glutamate => N-Acetyl-L-glutamate. Acetyl-CoA + L-Glutamate <=> CoA + N-Acetyl-L-glutamate (R00259, EC 2.3.1.1). Catalysed by glutamate N-acetyltransferase / amino-acid N-acetyltransferase: OP10G_2114; N-acetylglutamate synthase: OP10G_1289.
2. N-Acetyl-L-glutamate => N-Acetyl-L-glutamate 5-phosphate. ATP + N-Acetyl-L-glutamate <=> ADP + N-Acetyl-L-glutamate 5-phosphate (R02649, EC 2.7.2.8). Catalysed by acetylglutamate kinase: OP10G_2952.
3. N-Acetyl-L-glutamate 5-phosphate => N-Acetyl-L-glutamate 5-semialdehyde. N-Acetyl-L-glutamate 5-semialdehyde + Orthophosphate + NADP+ <=> N-Acetyl-L-glutamate 5-phosphate + NADPH + H+ (R03443, EC 1.2.1.38). Catalysed by N-acetyl-gamma-glutamyl-phosphate reductase: OP10G_2115.
4. N-Acetyl-L-glutamate 5-semialdehyde => N-Acetylornithine. N-Acetylornithine + 2-Oxoglutarate <=> N-Acetyl-L-glutamate 5-semialdehyde + L-Glutamate (R02283, EC 2.6.1.11). Catalysed by acetylornithine/N-succinyldiaminopimelate aminotransferase: OP10G_1531.
5. N-Acetylornithine => L-Ornithine. N-Acetylornithine + L-Glutamate <=> L-Ornithine + N-Acetyl-L-glutamate (R02282, EC 2.3.1.35). Catalysed by glutamate N-acetyltransferase / amino-acid N-acetyltransferase: OP10G_2114.

## Reaction sequence 4
1. 3-Methyl-2-oxobutanoic acid + Acetyl-CoA => alpha-Isopropylmalate. alpha-Isopropylmalate + CoA <=> Acetyl-CoA + 3-Methyl-2-oxobutanoic acid + H2O (R01213, EC 2.3.3.13). Catalysed by 2-isopropylmalate synthase: OP10G_4110.
2. alpha-Isopropylmalate => (2R,3S)-3-Isopropylmalate. alpha-Isopropylmalate <=> 2-Isopropylmaleate + H2O (R03968, EC 4.2.1.33). Catalysed by 3-isopropylmalate/(R)-2-methylmalate dehydratase large subunit: OP10G_2971; 3-isopropylmalate/(R)-2-methylmalate dehydratase small subunit: OP10G_3910. Then: (2R,3S)-3-Isopropylmalate <=> 2-Isopropylmaleate + H2O (R04001, EC 4.2.1.33). Catalysed by 3-isopropylmalate/(R)-2-methylmalate dehydratase large subunit: OP10G_2971; 3-isopropylmalate/(R)-2-methylmalate dehydratase small subunit: OP10G_3910.
3. (2R,3S)-3-Isopropylmalate => 4-Methyl-2-oxopentanoate. (2R,3S)-3-Isopropylmalate + NAD+ <=> (2S)-2-Isopropyl-3-oxosuccinate + NADH + H+ (R04426, EC 1.1.1.85). Catalysed by 3-isopropylmalate dehydrogenase: OP10G_3083. Then: 4-Methyl-2-oxopentanoate + CO2 <=> (2S)-2-Isopropyl-3-oxosuccinate (R01652). Non-enzymatic.

## Reaction sequence 5 (genes listed for only part of it)
1. Pyruvate => (R)-2-Methylmalate. Reaction R07399. No gene is listed for this step.
2. (R)-2-Methylmalate => 2-Methylmaleate. (R)-2-Methylmalate <=> 2-Methylmaleate + H2O (R03896, EC 4.2.1.35). Catalysed by 3-isopropylmalate/(R)-2-methylmalate dehydratase large subunit: OP10G_2971; 3-isopropylmalate/(R)-2-methylmalate dehydratase small subunit: OP10G_3910.
3. 2-Methylmaleate => D-erythro-3-Methylmalate. 2-Methylmaleate + H2O <=> D-erythro-3-Methylmalate (R03898, EC 4.2.1.35). Catalysed by 3-isopropylmalate/(R)-2-methylmalate dehydratase large subunit: OP10G_2971; 3-isopropylmalate/(R)-2-methylmalate dehydratase small subunit: OP10G_3910.
4. D-erythro-3-Methylmalate => 2-Oxobutanoate. 2-Oxobutanoate + CO2 + NADH + H+ <=> D-erythro-3-Methylmalate + NAD+ (R00994, EC 1.1.1.85). Catalysed by 3-isopropylmalate dehydrogenase: OP10G_3083.

## Further reactions
  L-Aspartate => 4-Phospho-L-aspartate. ATP + L-Aspartate <=> ADP + 4-Phospho-L-aspartate (R00480, EC 2.7.2.4). Catalysed by aspartate kinase: OP10G_3345.
  4-Phospho-L-aspartate => L-Aspartate 4-semialdehyde. L-Aspartate 4-semialdehyde + Orthophosphate + NADP+ <=> 4-Phospho-L-aspartate + NADPH + H+ (R02291, EC 1.2.1.11). Catalysed by aspartate-semialdehyde dehydrogenase: OP10G_0501.
  Links 2-Oxoglutarate + L-Phenylalanine and L-Glutamate + Phenylpyruvate. L-Phenylalanine + 2-Oxoglutarate <=> Phenylpyruvate + L-Glutamate (R00694, EC 2.6.1.1). Catalysed by aspartate aminotransferase: OP10G_2150.
  Links 2-Oxoglutarate + L-Tyrosine and L-Glutamate + 3-(4-Hydroxyphenyl)pyruvate. L-Tyrosine + 2-Oxoglutarate <=> 3-(4-Hydroxyphenyl)pyruvate + L-Glutamate (R00734, EC 2.6.1.1). Catalysed by aspartate aminotransferase: OP10G_2150.
  2-Oxoglutarate => Succinyl-CoA. 2-Oxoglutarate + CoA + NAD+ <=> Succinyl-CoA + CO2 + NADH + H+ (R08549, EC 1.2.1.105). Catalysed by dihydrolipoyl dehydrogenase: OP10G_0848.
  2-Oxoadipate => Glutaryl-CoA. 2-Oxoadipate + CoA + NAD+ <=> Glutaryl-CoA + CO2 + NADH + H+ (R01933, EC 1.2.1.-). Catalysed by dihydrolipoyl dehydrogenase: OP10G_0848.
  Pyruvate => Acetyl-CoA. Pyruvate + CoA + NAD+ <=> Acetyl-CoA + CO2 + NADH + H+ (R00209, EC 1.2.1.104). Catalysed by pyruvate dehydrogenase E1 component subunit alpha: OP10G_3882; pyruvate dehydrogenase E1 component subunit beta: OP10G_3883; dihydrolipoyl dehydrogenase: OP10G_0848; pyruvate dehydrogenase E2 component (dihydrolipoyllysine-residue acetyltransferase): OP10G_0461, OP10G_4115.
  (S)-2-Acetolactate => (R)-Acetoin. (S)-2-Acetolactate <=> (R)-Acetoin + CO2 (R02948, EC 4.1.1.5). Catalysed by acetolactate decarboxylase: OP10G_4234.
  3-Methyl-2-oxobutanoic acid => 2-Methylpropanoyl-CoA. 3-Methyl-2-oxobutanoic acid + CoA + NAD+ <=> 2-Methylpropanoyl-CoA + CO2 + NADH + H+ (R01210, EC 1.2.1.25). Catalysed by dihydrolipoyl dehydrogenase: OP10G_0848; 2-oxoisovalerate dehydrogenase E1 component: OP10G_0013.
  2-Oxobutanoate <=> (S)-2-Aminobutanoate. (S)-2-Aminobutanoate + 2-Oxoglutarate <=> 2-Oxobutanoate + L-Glutamate (R10991, EC 2.6.1.42). Catalysed by branched-chain amino acid aminotransferase: OP10G_4677.
  (S)-3-Methyl-2-oxopentanoic acid => (S)-2-Methylbutanoyl-CoA. (S)-3-Methyl-2-oxopentanoic acid + CoA + NAD+ <=> (S)-2-Methylbutanoyl-CoA + CO2 + NADH + H+ (R03171, EC 1.2.1.25). Catalysed by dihydrolipoyl dehydrogenase: OP10G_0848; 2-oxoisovalerate dehydrogenase E1 component: OP10G_0013.
  Oxaloacetate <=> L-Aspartate. L-Aspartate + 2-Oxoglutarate <=> Oxaloacetate + L-Glutamate (R00355, EC 2.6.1.1). Catalysed by aspartate aminotransferase: OP10G_2150.
  alpha-Isopropylmalate => (2R,3S)-3-Isopropylmalate. (2R,3S)-3-Isopropylmalate <=> alpha-Isopropylmalate (R10170, EC 4.2.1.33). Catalysed by 3-isopropylmalate/(R)-2-methylmalate dehydratase large subunit: OP10G_2971; 3-isopropylmalate/(R)-2-methylmalate dehydratase small subunit: OP10G_3910.
  (2R,3S)-3-Isopropylmalate => 4-Methyl-2-oxopentanoate. (2R,3S)-3-Isopropylmalate + NAD+ <=> 4-Methyl-2-oxopentanoate + CO2 + NADH + H+ (R10052, EC 1.1.1.85). Catalysed by 3-isopropylmalate dehydrogenase: OP10G_3083.
  4-Methyl-2-oxopentanoate <=> L-Leucine. L-Leucine + 2-Oxoglutarate <=> 4-Methyl-2-oxopentanoate + L-Glutamate (R01090, EC 2.6.1.42). Catalysed by branched-chain amino acid aminotransferase: OP10G_4677.
  4-Methyl-2-oxopentanoate => 3-Methylbutanoyl-CoA. 4-Methyl-2-oxopentanoate + CoA + NAD+ <=> 3-Methylbutanoyl-CoA + CO2 + NADH + H+ (R01651, EC 1.2.1.25). Catalysed by dihydrolipoyl dehydrogenase: OP10G_0848; 2-oxoisovalerate dehydrogenase E1 component: OP10G_0013.
  2-(2'-Methylthio)ethylmalic acid <=> 3-(2'-Methylthio)ethylmalic acid (R08620, EC 4.2.1.170). Catalysed by 3-isopropylmalate/(R)-2-methylmalate dehydratase large subunit: OP10G_2971.
  Links 2-Oxo-5-methylthiopentanoic acid and Homomethionine. 2-Oxo-5-methylthiopentanoic acid + L-Amino acid <=> Homomethionine + 2-Oxo acid (R08622, EC 2.6.1.-). Catalysed by branched-chain amino acid aminotransferase: OP10G_4677.
  2-(3'-Methylthio)propylmalic acid <=> 3-(3'-Methylthio)propylmalic acid (R08624, EC 4.2.1.170). Catalysed by 3-isopropylmalate/(R)-2-methylmalate dehydratase large subunit: OP10G_2971.
  Links 2-Oxo-6-methylthiohexanoic acid and Dihomomethionine. 2-Oxo-6-methylthiohexanoic acid + L-Amino acid <=> Dihomomethionine + 2-Oxo acid (R08626, EC 2.6.1.-). Catalysed by branched-chain amino acid aminotransferase: OP10G_4677.
  2-(4'-Methylthio)butylmalic acid <=> 3-(4'-Methylthio)butylmalic acid (R08628, EC 4.2.1.170). Catalysed by 3-isopropylmalate/(R)-2-methylmalate dehydratase large subunit: OP10G_2971.
  2-(5'-Methylthio)pentylmalic acid <=> 3-(5'-Methylthio)pentylmalic acid (R08634, EC 4.2.1.170). Catalysed by 3-isopropylmalate/(R)-2-methylmalate dehydratase large subunit: OP10G_2971.
  2-(6'-Methylthio)hexylmalic acid <=> 3-(6'-Methylthio)hexylmalic acid (R08641, EC 4.2.1.170). Catalysed by 3-isopropylmalate/(R)-2-methylmalate dehydratase large subunit: OP10G_2971.
  2-(7'-Methylthio)heptylmalic acid <=> 3-(7'-Methylthio)heptylmalic acid (R08645, EC 4.2.1.170). Catalysed by 3-isopropylmalate/(R)-2-methylmalate dehydratase large subunit: OP10G_2971.

Name of this pathway: 2-Oxocarboxylic acid metabolism - Fimbriimonas ginsengisoli
KEGG pathway fgi01210
Class: Pathway map

## Modules complete in this genome
  Valine/isoleucine biosynthesis, pyruvate => valine / 2-oxobutanoate => isoleucine (M00019)
  Ornithine biosynthesis, glutamate => ornithine (M00028)
  Citrate cycle, first carbon oxidation, oxaloacetate => 2-oxoglutarate (M00010)
  Leucine biosynthesis, 2-oxoisovalerate => 2-oxoisocaproate (M00432)
  Pyruvate oxidation, pyruvate => acetyl-CoA (M00307)
